De Novo Triacylglycerol Biosynthesis TG(18:3(6Z,9Z,12Z)/20:4(5Z,8Z,11Z,14Z)/20:4(5Z,8Z,11Z,14Z)) (SMP0066993, PW068003)

Organism: Mus musculus
Category: Metabolic

Summary:
A triglyceride (TG, triacylglycerol, TAG, or triacylglyceride) is an ester derived from glycerol and three fatty acids. Triglycerides are the main constituents of body fat in humans and other animals, as well as vegetable fat. They are also present in the blood to enable the bidirectional transference of adipose fat and blood glucose from the liver, and are a major component of human skin oils (Wikipedia). De novo biosynthesis of triglycerides is also known as the phosphatidic acid pathway, and it is mainly associated with the liver and adipose tissue. All membrane-localized enzymes are coloured dark green in the image. First, dihydroxyacetone phosphate (or glycerone phosphate) from glycolysis is used by the cytosolic enzyme glycerol-3-phosphate dehydrogenase [NAD(+)] to synthesize sn-glycerol 3-phosphate. Second, the mitochondrial outer membrane enzyme glycerol-3-phosphate acyltransferase esterifies an acyl-group to the sn-1 position of sn-glycerol 3-phosphate to form 1-acyl-sn-glycerol 3-phosphate (lysophosphatidic acid or LPA). The next three steps are localized to the endoplasmic reticulum membrane. The enzyme 1-acyl-sn-glycerol-3-phosphate acyltransferase converts LPA into phosphatidic acid (1,2-diacyl-sn-glycerol 3-phosphate) by esterifying an acyl-group to the sn-2 position of the glycerol backbone. Next, magnesium-dependent phosphatidate phosphatase catalyzes the conversion of phosphatidic acid into diacylglycerol. Last, the enzyme diacylglycerol O-acyltransferase synthesizes triacylglycerol from diacylglycerol and a fatty acyl-CoA.

Reactions and transport:
1. NADH + Dihydroxyacetone phosphate + Hydrogen Ion => NAD + Glycerol 3-phosphate; catalysed by Glycerol-3-phosphate dehydrogenase [NAD(+)], cytoplasmic (Gpd1)
2. gamma-Linolenoyl-CoA + Glycerol 3-phosphate => Coenzyme A + LPA(18:3(6Z,9Z,12Z)/0:0); catalysed by Glycerol-3-phosphate acyltransferase 1, mitochondrial (Gpam)
3. Transport: LPA(18:3(6Z,9Z,12Z)/0:0) [Mitochondrial Outer Membrane] => LPA(18:3(6Z,9Z,12Z)/0:0) [Endoplasmic Reticulum Membrane]
4. Arachidonyl-CoA + LPA(18:3(6Z,9Z,12Z)/0:0) => Coenzyme A + PA(18:3(6Z,9Z,12Z)/20:4(5Z,8Z,11Z,14Z)); catalysed by 1-acyl-sn-glycerol-3-phosphate acyltransferase beta (Agpat2)
5. Water + PA(18:3(6Z,9Z,12Z)/20:4(5Z,8Z,11Z,14Z)) => DG(18:3(6Z,9Z,12Z)/20:4(5Z,8Z,11Z,14Z)/0:0) + Phosphate; catalysed by Phosphatidate phosphatase LPIN1 (Lpin1)
6. Arachidonyl-CoA + DG(18:3(6Z,9Z,12Z)/20:4(5Z,8Z,11Z,14Z)/0:0) => Coenzyme A + TG(18:3(6Z,9Z,12Z)/20:4(5Z,8Z,11Z,14Z)/20:4(5Z,8Z,11Z,14Z)); catalysed by Diacylglycerol O-acyltransferase 1 (Dgat1)

Linked pathways:
Glycolysis via Dihydroxyacetone phosphate

Proteins:
Diacylglycerol O-acyltransferase 1 (Dgat1, Q9Z2A7); Glycerol-3-phosphate acyltransferase 1, mitochondrial (Gpam, Q61586); Phosphatidate phosphatase LPIN1 (Lpin1, Q91ZP3); 1-acyl-sn-glycerol-3-phosphate acyltransferase beta (Agpat2, Q8K3K7); Glycerol-3-phosphate dehydrogenase [NAD(+)], cytoplasmic (Gpd1, P13707)

Metabolites:
Arachidonyl-CoA; Coenzyme A; DG(18:3(6Z,9Z,12Z)/20:4(5Z,8Z,11Z,14Z)/0:0); Dihydroxyacetone phosphate; Glycerol 3-phosphate; Hydrogen Ion; LPA(18:3(6Z,9Z,12Z)/0:0); NAD; NADH; PA(18:3(6Z,9Z,12Z)/20:4(5Z,8Z,11Z,14Z)); Phosphate; TG(18:3(6Z,9Z,12Z)/20:4(5Z,8Z,11Z,14Z)/20:4(5Z,8Z,11Z,14Z)); Water; gamma-Linolenoyl-CoA